One subsystem of AGORA2 Corynebacterium kroppenstedtii DSM 44385, a genome-scale metabolic model of Corynebacterium kroppenstedtii DSM 44385, version 2.01: 12 reactions and 14 genes.

reaction | equation | compartment | EC | gene rule | PMID
3-deoxy-D-arabino-heptulosonate 7-phosphate synthetase | D-Erythrose 4-phosphate + H2O + Phosphoenolpyruvate -> 2-Dehydro-3-deoxy-D-arabino-heptonate 7-phosphate + phosphate | cytosol | 4.1.2.15 | g.2752.peg.1927 and unknown gene and g.2752.peg.1534 | -
3-dehydroquinate synthase | 2-Dehydro-3-deoxy-D-arabino-heptonate 7-phosphate -> 3-Dehydroquinate + phosphate | cytosol | 4.2.3.4 | g.2752.peg.431 | -
3-dehydroquinate dehydratase, irreversible | 3-Dehydroquinate -> 3-Dehydroshikimate + H2O | cytosol | 4.2.1.10 | g.2752.peg.145 | -
shikimate dehydrogenase | 3-Dehydroshikimate + H+ + NADPH <-> NADP+ + Shikimate | cytosol | 1.1.1.25 | g.2752.peg.881 | -
shikimate kinase | ATP + Shikimate -> ADP + H+ + Shikimate 5-phosphate | cytosol | 2.7.1.71 | 645127.4.1032_1.peg | -
3-phosphoshikimate 1-carboxyvinyltransferase | Phosphoenolpyruvate + Shikimate 5-phosphate <-> 5-O-(1-Carboxyvinyl)-3-phosphoshikimate + phosphate | cytosol | 2.5.1.19 | 645127.4.1536.peg | -
chorismate synthase | 5-O-(1-Carboxyvinyl)-3-phosphoshikimate -> chorismate + phosphate | cytosol | 4.2.3.5 | 645127.4.1033_9.peg | -
chorismate mutase | chorismate -> Prephenate | cytosol | 5.4.99.5 | 645127.4.485_10.peg | -
L-arogenate:2-oxoglutarate aminotransferase | L-Arogenate + Oxaloacetate <-> L-aspartate + Prephenate | cytosol | 2.6.1.57 | 645127.4.202_17.peg or 645127.4.280_21.peg or 645127.4.815_20.peg | -
prephenate dehydratase | H+ + Prephenate -> CO2 + H2O + keto-phenylpyruvate | cytosol | 4.2.1.51 | 645127.4.129_13.peg | -
Phenylalanine Transaminase | 2-Oxoglutarate + L-phenylalanine <-> L-glutamate + keto-phenylpyruvate | cytosol | 2.6.1.1, 2.6.1.42, 2.6.1.5, 2.6.1.57, 2.6.1.58, 2.6.1.9 | 645127.4.202_17.peg or 645127.4.280_21.peg or 645127.4.815_20.peg | -
Phenylpyruvate:Oxygen Oxidoreductase (Hydroxylating, Decarboxylating) | O2 + keto-phenylpyruvate -> 2-Hydroxyphenylacetate + CO2 | cytosol | 1.13.11.27 | g.2752.peg.501 or g.2752.peg.501 | -

Genes: 645127.4.485_10.peg, 645127.4.1033_9.peg, g.2752.peg.1927, g.2752.peg.1534, g.2752.peg.431, g.2752.peg.145, 645127.4.202_17.peg, 645127.4.280_21.peg, 645127.4.815_20.peg, 645127.4.129_13.peg, g.2752.peg.501, 645127.4.1536.peg, g.2752.peg.881, 645127.4.1032_1.peg

Subsystem: Phenylalanine metabolism